One subsystem of KBase model GCF_000196315.1, a genome-scale metabolic model of Croceibacter atlanticus HTCC2559: 18 reactions and 12 genes.
The model file names no subsystems; reactions are grouped by the subsystem or pathway that their identifiers have in BiGG, VMH, KEGG or MetaCyc, so a group may be only a fragment of its pathway.

reaction | equation | compartment | EC | gene rule | PMID
phosphoenolpyruvate:D-arabinose-5-phosphate C-(1-carboxyvinyl)transferase (phosphate-hydrolysing, 2-carboxy-2-oxoethyl-forming) | H2O + Phosphoenolpyruvate + D-Arabinose5-phosphate → Phosphate + 3-Deoxy-D-manno-octulosonate8-phosphate | cytosol | 2.5.1.55, 4.1.2.16 | kdsA | -
3-Deoxy-D-manno-octulosonate-8-phosphate 8-phosphohydrolase | H2O + 3-Deoxy-D-manno-octulosonate8-phosphate → Phosphate + KDO | cytosol | 3.1.3.45 | CA2559_RS09715 | -
CTP:3-deoxy-D-manno-octulosonate cytidylyltransferase | CTP + KDO → PPi + H+ + CMP-KDO | cytosol | 2.7.7.38 | CA2559_RS10475 | -
CMP-3-deoxy-D-manno-oct-2-ulosonate:(KDO)-lipid IVA 3-deoxy-D-manno-oct-2-ulosonate transferase | CMP-KDO + KDO-lipid IV(A) ⇌ CMP + H+ + kdo2-lipid iva | cytosol | 2.4.99.13 | CA2559_RS13195 | -
Endotoxin Synthesis (lauroyl transferase) | kdo2-lipid iva + Dodecanoyl-ACP → Lauroyl-KDO2-lipid IV(A) + ACP | cytosol | 2.3.1.-, 2.3.1.241 | CA2559_RS13045 | -
Endotoxin Synthesis (myristoyl transferase) | Lauroyl-KDO2-lipid IV(A) + Myristoyl-ACP → kdo2-lipid a + ACP | cytosol | 2.3.1.- | - | -
CMP-3-deoxy-D-manno-oct-2-ulosonate:lipid IVA 3-deoxy-D-manno-oct-2-ulosonate transferase | CMP-KDO + Lipid IV(A) ⇌ CMP + H+ + KDO-lipid IV(A) | cytosol | 2.4.99.12 | CA2559_RS13195 | -
(R)-3-Hydroxytetradecanoly-[acyl-carrier-protein]:UDP-N-acetyl-glucosamine 3-O-(3-hydroxytetradecanoyl)transferase | UDP-N-acetylglucosamine + H+ + HMA → UDP-3-O-(beta-hydroxymyristoyl)-N-acetylglucosamine + ACP | cytosol | 2.3.1.129 | lpxA | -
UDP-3-O-[(3R)-3-hydroxymyristoyl]-N-acetylglucosamine amidohydrolase | H2O + UDP-3-O-(beta-hydroxymyristoyl)-N-acetylglucosamine → Acetate + UDP-3-O-(beta-hydroxymyristoyl)-D-glucosamine | cytosol | 3.5.1.108 | - | -
(3R)-3-hydroxymyristoyl-[acyl-carrier protein]:UDP-3-O-[(3R)-3-hydroxymyristoyl]-alpha-D-glucosamine N-acetyltransferase | UDP-3-O-(beta-hydroxymyristoyl)-D-glucosamine + HMA → UDP-2,3-bis(3-hydroxytetradecanoyl)glucosamine + ACP | cytosol | 2.3.1.191 | lpxD and CA2559_RS08095 | -
UDP-2,3-bis(3-hydroxytetradecanoyl)glucosamine:2,3-bis-(3-hydroxytetradecanoyl)-alpha-D-glucosaminyl-1-phosphate 2,3-bis(3-hydroxytetradecanoyl)-glucosaminyltransferase | UDP-2,3-bis(3-hydroxytetradecanoyl)glucosamine + Lipid X ⇌ UDP + Lipid A disaccharide | cytosol | 2.4.1.182 | CA2559_RS13225 and lpxB | -
ATP:2,3,2',3'-tetrakis(3-hydroxytetradecanoyl)-D-glucosaminyl-beta-D-1,6-glucosaminyl-alpha-phosphate 4-O'-phosphotransferase | ATP + Lipid A disaccharide ⇌ ADP + H+ + Lipid IV(A) | cytosol | 2.7.1.130 | lpxK | -
UDP-2,3-bis[(3R)-3-hydroxymyristoyl]-alpha-D-glucosamine 2,3-bis[(3R)-3-hydroxymyristoyl]-beta-D-glucosaminyl 1-phosphate phosphohydrolase | H2O + UDP-2,3-bis(3-hydroxytetradecanoyl)glucosamine → 2 H+ + UMP + Lipid X | cytosol | 3.6.1.54 | CA2559_RS02850 | -
D-glycero-beta-D-manno-heptose-7-phosphate aldose-ketose-isomerase | Sedoheptulose7-phosphate → D-Glycero-D-manno-heptose7-phosphate | cytosol | 5.3.1.28 | - | -
ATP:D-glycero-beta-D-manno-heptose 7-phosphate 1-phosphotransferase | ATP + D-Glycero-D-manno-heptose7-phosphate → ADP + H+ + D-Glycero-D-manno-heptose1-7-bisphosphate | cytosol | 2.7.1.167 | - | -
D-glycero-beta-D-manno-heptose 1,7-bisphosphate 7-phosphohydrolase | H2O + D-Glycero-D-manno-heptose1-7-bisphosphate → Phosphate + D-Glycero-D-manno-heptose1-phosphate | cytosol | 3.1.3.82 | - | -
ATP:D-glycero-beta-D-manno-heptose 1-phosphate adenylyltransferase | ATP + D-Glycero-D-manno-heptose1-phosphate → PPi + ADP-D-glycero-D-manno-heptose | cytosol | 2.7.7.70 | - | -
ADP-D-glycero-D-manno-heptose 6-epimerase | ADP-D-glycero-D-manno-heptose → ADP-L-glycero-D-manno-heptose | cytosol | 5.1.3.20 | - | -

Subsystem: Lipopolysaccharide biosynthesis